Gut microbiome atlas model msp_1631: Vitamin B6 metabolism
Organism: Oxalobacter formigenes 2 (metagenomic species pangenome msp_1631)
4 reactions.
The model file names no subsystems; reactions are grouped by the subsystem or pathway that their identifiers have in BiGG, VMH, KEGG or MetaCyc, so a group may be only a fragment of its pathway.

1. ATP:pyridoxal 5'-phosphotransferase, EC 2.7.1.35
   ATP + Pyridoxal → ADP + Pyridoxal phosphate  (cytosol)

2. O-Phospho-4-hydroxy-L-threonine phospho-lyase (adding water), EC 4.2.3.1
   H2O + 4-(Phosphonooxy)-threonine → Phosphate + H+ + 4-Hydroxy-L-threonine  (cytosol)

3. NAD-dependent threonine 4-phosphate dehydrogenase, EC 1.1.1.262
   NAD + 4-(Phosphonooxy)-threonine ⇌ NADH + H+ + 2-Amino-3-oxo-4-phosphonooxybutyrate  (cytosol)

4. rxn05116
   H+ + 2-Amino-3-oxo-4-phosphonooxybutyrate → CO2 + 3-Amino-2-oxopropyl phosphate  (cytosol)